AGORA2 Ruminococcus sp 5 1 39BFAA: Plant polysaccharide degradation
Organism: Ruminococcus sp 5 1 39BFAA
6 reactions and 10 genes.

1. arabinotriose arabinosidase, EC 3.2.1.55
   Arabinotriose + 2 H2O => 3 L-arabinose  (extracellular space)
   Genes: 457412.4.peg.2701 and 457412.4.peg.2706 and 457412.4.peg.2709

2. a-galactosidase (stachyose), EC 3.2.1.22
   H2O + Stachyose <=> D-Galactose + Raffinose  (cytosol)
   Genes: 457412.4.peg.2374 or 457412.4.peg.2380

3. Raffinose galactohydrolase, EC 3.2.1.22
   H2O + Raffinose => D-Galactose + Sucrose  (cytosol)
   Genes: 457412.4.peg.2374 or 457412.4.peg.2380

4. sucrose hydrolyzing enzyme, EC 3.2.1.26
   H2O + Sucrose => D-Fructose + D-glucose  (cytosol)
   Genes: 457412.4.peg.1716

5. raffinose hydrolyzing enzyme, EC 3.2.1.26
   H2O + Raffinose => D-Fructose + Melibiose  (cytosol)
   Genes: 457412.4.peg.1492 or 457412.4.peg.1593 or 457412.4.peg.2456 or 457412.4.peg.3156

6. a-galactosidase (melibiose), EC 3.2.1.22
   H2O + Melibiose => D-Galactose + D-glucose  (cytosol)
   Genes: 457412.4.peg.2374 or 457412.4.peg.2380

Genes: 457412.4.peg.2701, 457412.4.peg.2706, 457412.4.peg.2709, 457412.4.peg.2374, 457412.4.peg.2380, 457412.4.peg.1492, 457412.4.peg.1593, 457412.4.peg.2456, 457412.4.peg.3156, 457412.4.peg.1716